Pseudomonas putida KT2440 (brsynth/rptools): metacyc:glyoxylate cycle
Organism: Pseudomonas putida KT2440
4 reactions and 5 genes.

1. R29CE564, EC 1.1.1.299, 1.1.1.37
   H(+) + NADH + oxaloacetate ⇌ NAD(+) + (S)-malate  (cytoplasm)
   Genes: MDH_PSEPK

2. R59C3623B, EC 2.3.3.9
   H2O + acetyl-CoA + glyoxylate → H(+) + CoA + (S)-malate  (cytoplasm)
   Genes: MASZ_PSEPK

3. RFA5C4F15, EC 2.3.3.1, 2.3.3.16, 2.3.3.3
   H2O + acetyl-CoA + oxaloacetate → H(+) + CoA + citrate  (cytoplasm)
   Genes: Q88FA4_PSEPK

4. RCB2584A5, EC 4.2.1.3
   citrate ⇌ H2O + cis-aconitate  (cytoplasm)
   Genes: Q88KF1_PSEPK or Q88L24_PSEPK

Genes: MDH_PSEPK, MASZ_PSEPK, Q88KF1_PSEPK, Q88L24_PSEPK, Q88FA4_PSEPK